# Cardiolipin Biosynthesis CL(16:0/22:5(4Z,7Z,10Z,13Z,16Z)/18:1(11Z)/22:5(7Z,10Z,13Z,16Z,19Z)) (SMP0092831, PW093852)

Organism: Rattus norvegicus
Category: Metabolic

## Description
Cardiolipin (CL) is an important component of the inner mitochondrial membrane where it constitutes about 20% of the total lipid composition. It is essential for the optimal function of numerous enzymes that are involved in mitochondrial energy metabolism (Wikipedia). Cardiolipin biosynthesis occurs mainly in the mitochondria, but there also exists an alternative synthesis route for CDP-diacylglycerol that takes place in the endoplasmic reticulum. This second route may supplement this pathway. All membrane-localized enzymes are coloured dark green in the image. First, dihydroxyacetone phosphate (or glycerone phosphate) from glycolysis is used by the cytosolic enzyme glycerol-3-phosphate dehydrogenase [NAD(+)] to synthesize sn-glycerol 3-phosphate. Second, the mitochondrial outer membrane enzyme glycerol-3-phosphate acyltransferase esterifies an acyl-group to the sn-1 position of sn-glycerol 3-phosphate to form 1-acyl-sn-glycerol 3-phosphate (lysophosphatidic acid or LPA). Third, the enzyme 1-acyl-sn-glycerol-3-phosphate acyltransferase converts LPA into phosphatidic acid (PA or 1,2-diacyl-sn-glycerol 3-phosphate) by esterifying an acyl-group to the sn-2 position of the glycerol backbone. PA is then transferred to the inner mitochondrial membrane to continue cardiolipin synthesis. Fourth, magnesium-dependent phosphatidate cytidylyltransferase catalyzes the conversion of PA into CDP-diacylglycerol. Fifth, CDP-diacylglycerol--glycerol-3-phosphate 3-phosphatidyltransferase synthesizes phosphatidylglycerophosphate (PGP). Sixth, phosphatidylglycerophosphatase and protein-tyrosine phosphatase dephosphorylates PGP to form phosphatidylglycerol (PG). Last, cardiolipin synthase catalyzes the synthesis of cardiolipin by transferring a phosphatidyl group from a second CDP-diacylglycerol to PG. It requires a divalent metal cation cofactor.

## Proteins
Phosphatidate cytidylyltransferase (Cds2, G3V8W2); Phosphatidylglycerophosphatase and protein-tyrosine phosphatase 1 (Ptpmt1, G3V7B6); CDP-diacylglycerol--glycerol-3-phosphate 3-phosphatidyltransferase (Pgs1, D4A5W8); Cardiolipin synthase (CMP-forming) (Crls1, Q5U2V5); Glycerol-3-phosphate dehydrogenase [NAD(+)] (Gpd1l, D3ZAP9); Glycerol-3-phosphate acyltransferase 2, mitochondrial (Gpat2, D3ZI76); 1-acylglycerol-3-phosphate O-acyltransferase 1

## Metabolites
CDP-DG(16:0/22:5(4Z,7Z,10Z,13Z,16Z)); CDP-DG(18:1(11Z)/22:5(7Z,10Z,13Z,16Z,19Z)); CL(16:0/22:5(4Z,7Z,10Z,13Z,16Z)/18:1(11Z)/22:5(7Z,10Z,13Z,16Z,19Z)); Coenzyme A; Cytidine monophosphate; Cytidine triphosphate; Dihydroxyacetone phosphate; Glycerol 3-phosphate; Hydrogen Ion; LPA(16:0/0:0); NAD; NADH; Osbondoyl-CoA; PA(16:0/22:5(4Z,7Z,10Z,13Z,16Z)); PG(16:0/22:5(4Z,7Z,10Z,13Z,16Z)); PGP(16:0/22:5(4Z,7Z,10Z,13Z,16Z)); Palmityl-CoA; Phosphate; Pyrophosphate; Water

## Reactions
1. NADH + Dihydroxyacetone phosphate + Hydrogen Ion => NAD + Glycerol 3-phosphate; catalysed by Glycerol-3-phosphate dehydrogenase [NAD(+)], cytoplasmic (Gpd1l)
2. Palmityl-CoA + Glycerol 3-phosphate => Coenzyme A + LPA(16:0/0:0); catalysed by Glycerol-3-phosphate acyltransferase 2, mitochondrial (Gpat2)
3. Osbondoyl-CoA + LPA(16:0/0:0) => Coenzyme A + PA(16:0/22:5(4Z,7Z,10Z,13Z,16Z)); catalysed by 1-acylglycerol-3-phosphate O-acyltransferase 1
4. Transport: PA(16:0/22:5(4Z,7Z,10Z,13Z,16Z)) [Mitochondrial Outer Membrane] => PA(16:0/22:5(4Z,7Z,10Z,13Z,16Z)) [Mitochondrial Inner Membrane]
5. PA(16:0/22:5(4Z,7Z,10Z,13Z,16Z)) + Cytidine triphosphate => CDP-DG(16:0/22:5(4Z,7Z,10Z,13Z,16Z)) + Pyrophosphate; catalysed by Phosphatidate cytidylyltransferase (Cds2); EC 2.7.7.41
6. CDP-DG(16:0/22:5(4Z,7Z,10Z,13Z,16Z)) + Glycerol 3-phosphate => Cytidine monophosphate + PGP(16:0/22:5(4Z,7Z,10Z,13Z,16Z)); catalysed by CDP-diacylglycerol--glycerol-3-phosphate 3-phosphatidyltransferase (Pgs1); EC 2.7.8.5
7. Water + PGP(16:0/22:5(4Z,7Z,10Z,13Z,16Z)) => PG(16:0/22:5(4Z,7Z,10Z,13Z,16Z)) + Phosphate; catalysed by Phosphatidylglycerophosphatase and protein-tyrosine phosphatase 1 (Ptpmt1)
8. CDP-DG(18:1(11Z)/22:5(7Z,10Z,13Z,16Z,19Z)) + PG(16:0/22:5(4Z,7Z,10Z,13Z,16Z)) => Cytidine monophosphate + CL(16:0/22:5(4Z,7Z,10Z,13Z,16Z)/18:1(11Z)/22:5(7Z,10Z,13Z,16Z,19Z)); catalysed by Cardiolipin synthase (CMP-forming) (Crls1)

## Linked pathways
Glycolysis via Dihydroxyacetone phosphate